One subsystem of Path2Models BMID000000140466, a genome-scale metabolic model of Macaca mulatta: 24 reactions and 16 genes.
The model assigns no subsystems; reactions are grouped by the KEGG pathway of their KEGG reaction, so a group may be only a fragment of its pathway. Arrows are two-way because the pipeline did not curate directions.

1. 5,10-Methylenetetrahydrofolate:dUMP C-methyltransferase, EC 2.1.1.45
   (6R)-5,10-methylenetetrahydrofolate + dUMP <-> dTMP + dihydrofolate(2-)  (intracellular)
   Genes: TYMS

2. 5,6,7,8-tetrahydrofolate:NAD+ oxidoreductase, EC 1.5.1.3
   H(+) + NADH(2-) + dihydrofolate(2-) <-> (6S)-5,6,7,8-tetrahydrofolate + NAD(+)  (intracellular)
   Genes: DHFR

3. 5,10-methylenetetrahydrofolate:NAD+ oxidoreductase, EC 1.5.1.15, 1.5.1.5
   (6R)-5,10-methylenetetrahydrofolate + NAD(+) <-> NADH(2-) + (6R)-5,10-methenyltetrahydrofolate  (intracellular)
   Genes: MTHFD2L or MTHFD1

4. R04326, EC 2.1.2.2
   H2O + N(1)-(5-phospho-D-ribosyl)glycinamide(1-) + (6R)-5,10-methenyltetrahydrofolate <-> 2 H(+) + N(2)-formyl-N(1)-(5-phospho-D-ribosyl)glycinamide(2-) + (6S)-5,6,7,8-tetrahydrofolate  (intracellular)
   Genes: GART

5. 10-Formyltetrahydrofolate:5'-phosphoribosylglycinamide formyltransferase, EC 2.1.2.2
   H(+) + N(2)-formyl-N(1)-(5-phospho-D-ribosyl)glycinamide(2-) + (6S)-5,6,7,8-tetrahydrofolate <-> 10-formyltetrahydrofolate(2-) + N(1)-(5-phospho-D-ribosyl)glycinamide(1-)  (intracellular)
   Genes: GART or ATIC or MTHFD1L or MTHFD1

6. 10-Formyltetrahydrofolate:5'-phosphoribosyl-5-amino-4-imidazolecarboxamide formyltransferase, EC 2.1.2.3
   10-formyltetrahydrofolate(2-) + 5-amino-1-(5-phospho-D-ribosyl)imidazole-4-carboxamide(2-) <-> 5-formamido-1-(5-phospho-D-ribosyl)imidazole-4-carboxamide(2-) + (6S)-5,6,7,8-tetrahydrofolate  (intracellular)
   Genes: ATIC or GART or MTHFD1L or MTHFD1

7. 5,10-Methylenetetrahydrofolate:glycine hydroxymethyltransferase, EC 2.1.2.1
   (6R)-5,10-methylenetetrahydrofolate + H2O + glycine <-> L-serine + (6S)-5,6,7,8-tetrahydrofolate  (intracellular)
   Genes: SHMT1 or SHMT2 or AMT

8. S-aminomethyldihydrolipoylprotein:(6S)-tetrahydrofolate aminomethyltransferase (ammonia-forming), EC 2.1.2.10
   NH4(+) + dihydrolipoylprotein + (6R)-5,10-methylenetetrahydrofolate <-> (6S)-5,6,7,8-tetrahydrofolate + S(8)-aminomethyldihydrolipoylprotein  (intracellular)
   Genes: AMT or SHMT1 or SHMT2

9. 5-Methyltetrahydrofolate:L-homocysteine S-methyltransferase, EC 2.1.1.13, 2.1.1.14
   L-methionine zwitterion + (6S)-5,6,7,8-tetrahydrofolate <-> homocysteine zwitterion + 5-methyltetrahydrofolate(2-)  (intracellular)
   Genes: MTR or BHMT

10. 5-methyltetrahydrofolate:NADP+ oxidoreductase, EC 1.5.1.20, 1.7.99.5
   H(+) + (6R)-5,10-methylenetetrahydrofolate + NADPH <-> 5-methyltetrahydrofolate(2-) + NADP(+)  (intracellular)
   Genes: MTHFR

11. 5-methyltetrahydrofolate:NAD+ oxidoreductase, EC 1.5.1.20
   H(+) + NADH(2-) + (6R)-5,10-methylenetetrahydrofolate <-> 5-methyltetrahydrofolate(2-) + NAD(+)  (intracellular)
   Genes: MTHFR

12. 5-methyltetrahydrofolate:ferredoxin oxidoreductase, EC 1.5.7.1
   2 H(+) + 2 reduced ferredoxin + (6R)-5,10-methylenetetrahydrofolate <-> 2 oxidized ferredoxin + 5-methyltetrahydrofolate(2-)  (intracellular)
   Genes: MTHFR

13. dihydrofolate:NAD+ oxidoreductase, EC 1.5.1.3
   H(+) + NADH(2-) + folate <-> dihydrofolate(2-) + NAD(+)  (intracellular)
   Genes: DHFR

14. 5,6,7,8-tetrahydrofolate:NADP+ oxidoreductase, EC 1.5.1.3
   H(+) + dihydrofolate(2-) + NADPH <-> NADP(+) + (6S)-5,6,7,8-tetrahydrofolate  (intracellular)
   Genes: DHFR

15. dihydrofolate:NADP+ oxidoreductase, EC 1.5.1.3
   H(+) + NADPH + folate <-> dihydrofolate(2-) + NADP(+)  (intracellular)
   Genes: DHFR

16. 5,10-methylenetetrahydrofolate:NADP+ oxidoreductase, EC 1.5.1.5
   (6R)-5,10-methylenetetrahydrofolate + NADP(+) <-> (6R)-5,10-methenyltetrahydrofolate + NADPH  (intracellular)
   Genes: MTHFD1 or MTHFD2L

17. 5,10-Methenyltetrahydrofolate 5-hydrolase (decyclizing), EC 3.5.4.9, 6.3.4.3
   H2O + (6R)-5,10-methenyltetrahydrofolate <-> H(+) + 10-formyltetrahydrofolate(2-)  (intracellular)
   Genes: MTHFD2L or MTHFD1

18. 10-formyltetrahydrofolate:NADP+ oxidoreductase, EC 1.5.1.6
   H2O + 10-formyltetrahydrofolate(2-) + NADP(+) <-> H(+) + CO(2) + NADPH + (6S)-5,6,7,8-tetrahydrofolate  (intracellular)
   Genes: ALDH1L2 or ALDH1L1

19. Formate:tetrahydrofolate ligase (ADP-forming), EC 3.5.4.9, 6.3.4.3
   ATP + formate + (6S)-5,6,7,8-tetrahydrofolate <-> 10-formyltetrahydrofolate(2-) + ADP + phosphate  (intracellular)
   Genes: MTHFD1L or MTHFD1 or ATIC or GART

20. 5,6,7,8-tetrahydrofolate:NAD+ oxidoreductase, EC 1.5.1.3
   2 H(+) + 2 NADH(2-) + folate <-> (6S)-5,6,7,8-tetrahydrofolate + 2 NAD(+)  (intracellular)
   Genes: DHFR

21. 5,6,7,8-tetrahydrofolate:NADP+ oxidoreductase, EC 1.5.1.3
   2 H(+) + 2 NADPH + folate <-> 2 NADP(+) + (6S)-5,6,7,8-tetrahydrofolate  (intracellular)
   Genes: DHFR

22. 5,10-Methylenetetrahydrofolate:D-alanine 2-hydroxymethyltransferase, EC 2.1.2.7
   D-alanine zwitterion + (6R)-5,10-methylenetetrahydrofolate + H2O <-> 2-methylserine zwitterion + (6S)-5,6,7,8-tetrahydrofolate  (intracellular)
   Genes: SHMT1 or AMT or SHMT2

23. 5-Formyltetrahydrofolate cyclo-ligase (ADP-forming), EC 6.3.3.2
   H(+) + ATP + 5-Formyltetrahydrofolate <-> H(+) + (6R)-5,10-methenyltetrahydrofolate + ADP + phosphate  (intracellular)
   Genes: MTHFS

24. S-Aminomethyldihydrolipoylprotein:(6S)-tetrahydrofolate aminomethyltransferase (ammonia-forming), EC 2.1.2.10
   H2O + (6R)-5,10-methenyltetrahydrofolate <-> H(+) + 5-Formyltetrahydrofolate  (intracellular)
   Genes: AMT

Subsystem: One carbon pool by folate